Pentose phosphate pathway in Salmonella enterica subsp. enterica serovar Javiana str. CFSAN001992
Subsystem of Path2Models BMID000000142227, a genome-scale metabolic model of Salmonella enterica subsp. enterica serovar Javiana str. CFSAN001992. It holds 31 reactions and 66 genes.
The model assigns no subsystems; reactions are grouped by the KEGG pathway of their KEGG reaction, so a group may be only a fragment of its pathway. Arrows are two-way because the pipeline did not curate directions.

1. D-fructose-1,6-bisphosphate D-glyceraldehyde-3-phosphate-lyase (glycerone-phosphate-forming), EC 4.1.2.13
   D-fructofuranose 1,6-bisphosphate(4-) ⇌ D-glyceraldehyde 3-phosphate + glycerone phosphate  (intracellular)
   Genes: CFSAN001992_00660 or CFSAN001992_18225 or MetaCyc_GH9O_692_MONOMER or MetaCyc_GH9O_880_MONOMER or MetaCyc_GH9O_3619_MONOMER or MetaCyc_GH9O_3816_MONOMER or MetaCyc_GH9O_4688_MONOMER or MetaCyc_GH9O_4971_MONOMER or MetaCyc_GH9O_5042_MONOMER
   KEGG R01068, R01070

2. 2-dehydro-3-deoxy-D-gluconate-6-phosphate D-glyceraldehyde-3-phosphate-lyase, EC 4.1.2.-, 4.1.2.14
   pyruvate + D-glyceraldehyde 3-phosphate ⇌ 2-dehydro-3-deoxy-6-phosphonato-D-gluconate(3-)  (intracellular)
   Genes: CFSAN001992_02010 or MetaCyc_GH9O_1283_MONOMER
   KEGG R05605

3. ATP:2-dehydro-3-deoxy-D-gluconate 6-phosphotransferase, EC 2.7.1.45
   H(+) + 2-dehydro-3-deoxy-6-phosphonato-D-gluconate(3-) + ADP ⇌ ATP + 2-dehydro-3-deoxy-D-gluconate  (intracellular)
   Genes: CFSAN001992_15575 or MetaCyc_GH9O_4476_MONOMER
   KEGG R01541

4. 6-Phospho-D-gluconate hydro-lyase(2-dehydro-3-deoxy-6-phospho-D-gluconate-forming), EC 4.2.1.12
   H2O + 2-dehydro-3-deoxy-6-phosphonato-D-gluconate(3-) ⇌ 6-phosphonatooxy-D-gluconate  (intracellular)
   Genes: CFSAN001992_02005 or MetaCyc_GH9O_1282_MONOMER
   KEGG R02036

5. 6-phospho-D-gluconate:NADP+ 2-oxidoreductase (decarboxylating), EC 1.1.1.-, 1.1.1.44
   CO(2) + D-ribulose 5-phosphate(2-) + NADPH ⇌ 6-phosphonatooxy-D-gluconate + NADP(+)  (intracellular)
   Genes: CFSAN001992_01025 or MetaCyc_GH9O_949_MONOMER
   KEGG R01528

6. 6-Phospho-D-glucono-1,5-lactone lactonohydrolase, EC 3.1.1.31
   H2O + 6-O-phosphono-D-glucono-1,5-lactone ⇌ H(+) + 6-phosphonatooxy-D-gluconate  (intracellular)
   Genes: CFSAN001992_07500 or MetaCyc_GH9O_2732_MONOMER
   KEGG R02035

7. ATP:D-Gluconate 6-phosphotransferase, EC 2.7.1.12
   H(+) + 6-phosphonatooxy-D-gluconate + ADP ⇌ ATP + D-gluconate  (intracellular)
   Genes: CFSAN001992_11545 or CFSAN001992_15925 or MetaCyc_GH9O_4387_MONOMER or MetaCyc_GH9O_5632_MONOMER
   KEGG R01737

8. D-gluconate:NADP+ 2-oxidoreductase, EC 1.1.1.215
   H(+) + 2-dehydro-D-gluconate + NADPH ⇌ D-gluconate + NADP(+)  (intracellular)
   Genes: CFSAN001992_15425 or MetaCyc_GH9O_4520_MONOMER
   KEGG R01739

9. D-Gluconate:(acceptor) 2-oxidoreductase, EC 1.1.99.3
   H(+) + D-gluconate + FAD ⇌ H(+) + FADH2 + 2-dehydro-D-gluconate  (intracellular)
   Genes: CFSAN001992_15425
   KEGG R01741

10. D-Glucono-1,5-lactone lactonohydrolase, EC 3.1.1.17
   H2O + D-glucono-1,5-lactone ⇌ H(+) + D-gluconate  (intracellular)
   KEGG R01519

11. D-glucose-6-phosphate:NADP+ 1-oxidoreductase, EC 1.1.1.49
   H(+) + 6-O-phosphono-D-glucono-1,5-lactone + NADPH ⇌ NADP(+) + beta-D-glucose 6-phosphate(2-)  (intracellular)
   Genes: CFSAN001992_02000 or MetaCyc_GH9O_1280_MONOMER
   KEGG R00835, R02736

12. alpha-D-Glucose 6-phosphate ketol-isomerase, EC 5.1.3.15, 5.3.1.9
   alpha-D-glucose 6-phosphate(2-) ⇌ beta-D-glucose 6-phosphate(2-)  (intracellular)
   Genes: CFSAN001992_12780 or CFSAN001992_05155
   KEGG R02739

13. beta-D-Glucose:NADP+ 1-oxoreductase, EC 1.1.1.119, 1.1.1.47
   H(+) + D-glucono-1,5-lactone + NADPH ⇌ beta-D-glucose + NADP(+)  (intracellular)
   Genes: MetaCyc_GH9O_207_MONOMER
   KEGG R01521

14. 2-deoxy-D-ribose-5-phosphate acetaldehyde-lyase (D-glyceraldehyde-3-phosphate-forming), EC 4.1.2.4
   D-glyceraldehyde 3-phosphate + acetaldehyde ⇌ 2-deoxy-D-ribofuranose 5-phosphate(2-)  (intracellular)
   Genes: CFSAN001992_11200 or MetaCyc_GH9O_5736_MONOMER
   KEGG R01066

15. R02750, EC 2.7.1.15
   H(+) + 2-deoxy-D-ribofuranose 5-phosphate(2-) + ADP ⇌ ATP + Deoxyribose  (intracellular)
   Genes: CFSAN001992_14210 or CFSAN001992_14670
   KEGG R02750

16. 2-deoxy-D-ribose 1-phosphate 1,5-phosphomutase, EC 5.4.2.7
   2-deoxy-alpha-D-ribose 1-phosphate(2-) ⇌ 2-deoxy-D-ribofuranose 5-phosphate(2-)  (intracellular)
   Genes: CFSAN001992_11190 or MetaCyc_GH9O_5738_MONOMER
   KEGG R02749

17. Sedoheptulose-7-phosphate:D-glyceraldehyde-3-phosphate glycolaldehyde transferase, EC 2.2.1.1
   sedoheptulose 7-phosphate(2-) + D-glyceraldehyde 3-phosphate ⇌ D-xylulose 5-phosphate(2-) + D-ribose 5-phosphate  (intracellular)
   Genes: CFSAN001992_18155 or CFSAN001992_21215 or CFSAN001992_21880 or CFSAN001992_21885 or MetaCyc_GH9O_476_MONOMER or MetaCyc_GH9O_3825_MONOMER
   KEGG R01641

18. ATP:D-ribose-5-phosphate diphosphotransferase, EC 2.7.6.1
   H(+) + AMP + 5-phosphoribosyl diphosphate ⇌ ATP + D-ribose 5-phosphate  (intracellular)
   Genes: CFSAN001992_02570 or MetaCyc_GH9O_1444_MONOMER
   KEGG R01049

19. D-Ribose 1,5-phosphomutase, EC 5.4.2.2, 5.4.2.7
   alpha-D-ribose 1-phosphate(2-) ⇌ D-ribose 5-phosphate  (intracellular)
   Genes: CFSAN001992_11190 or CFSAN001992_07905 or MetaCyc_GH9O_5738_MONOMER
   KEGG R01057

20. ATP:D-ribose 5-phosphotransferase, EC 2.7.1.15
   H(+) + ADP + D-ribose 5-phosphate ⇌ ATP + beta-D-ribose  (intracellular)
   Genes: CFSAN001992_14210 or CFSAN001992_14670
   KEGG R01051

21. D-ribose-5-phosphate aldose-ketose-isomerase, EC 5.3.1.20, 5.3.1.6
   D-ribulose 5-phosphate(2-) ⇌ D-ribose 5-phosphate  (intracellular)
   Genes: CFSAN001992_18250 or MetaCyc_GH9O_3808_MONOMER
   KEGG R01056

22. D-Ribulose-5-phosphate 3-epimerase, EC 5.1.3.1
   D-xylulose 5-phosphate(2-) ⇌ D-ribulose 5-phosphate(2-)  (intracellular)
   Genes: CFSAN001992_13290 or CFSAN001992_16165 or MetaCyc_GH9O_4323_MONOMER
   KEGG R01529

23. D-Fructose 6-phosphate:D-glyceraldehyde-3-phosphate glycolaldehyde transferase, EC 2.2.1.1
   D-xylulose 5-phosphate(2-) + D-erythrose 4-phosphate(2-) ⇌ D-glyceraldehyde 3-phosphate + beta-D-fructofuranose 6-phosphate(2-)  (intracellular)
   Genes: CFSAN001992_18155 or CFSAN001992_21215 or CFSAN001992_21880 or CFSAN001992_21885 or MetaCyc_GH9O_476_MONOMER or MetaCyc_GH9O_3825_MONOMER
   KEGG R01067, R01830

24. sedoheptulose-7-phosphate:D-glyceraldehyde-3-phosphate glyceronetransferase, EC 2.2.1.2
   D-erythrose 4-phosphate(2-) + beta-D-fructofuranose 6-phosphate(2-) ⇌ sedoheptulose 7-phosphate(2-) + D-glyceraldehyde 3-phosphate  (intracellular)
   Genes: CFSAN001992_11005 or CFSAN001992_21220 or MetaCyc_GH9O_7_MONOMER or MetaCyc_GH9O_477_MONOMER
   KEGG R01827, R08575

25. ATP:D-fructose-6-phosphate 1-phosphotransferase, EC 2.7.1.11
   H(+) + D-fructofuranose 1,6-bisphosphate(4-) + ADP ⇌ ATP + beta-D-fructofuranose 6-phosphate(2-)  (intracellular)
   Genes: CFSAN001992_04965 or CFSAN001992_13375 or CFSAN001992_17265 or CFSAN001992_11800 or CFSAN001992_13265 or MetaCyc_GH9O_2011_MONOMER or MetaCyc_GH9O_5024_MONOMER
   KEGG R00756, R04779

26. D-Fructose-1,6-bisphosphate 1-phosphohydrolase, EC 3.1.3.11
   H2O + D-fructofuranose 1,6-bisphosphate(4-) ⇌ beta-D-fructofuranose 6-phosphate(2-) + phosphate  (intracellular)
   Genes: CFSAN001992_11800 or CFSAN001992_13265 or CFSAN001992_04965 or CFSAN001992_13375 or CFSAN001992_17265 or MetaCyc_GH9O_5050_MONOMER or MetaCyc_GH9O_5545_MONOMER
   KEGG R00762, R04780

27. alpha-D-Glucose 6-phosphate ketol-isomerase, EC 5.3.1.9
   beta-D-fructofuranose 6-phosphate(2-) ⇌ alpha-D-glucose 6-phosphate(2-)  (intracellular)
   Genes: CFSAN001992_12780 or MetaCyc_GH9O_5189_MONOMER
   KEGG R02740

28. ADP:D-fructose-6-phosphate 1-phosphotransferase, EC 2.7.1.146
   H(+) + AMP + D-fructofuranose 1,6-bisphosphate(4-) ⇌ ADP + beta-D-fructofuranose 6-phosphate(2-)  (intracellular)
   Genes: CFSAN001992_04965 or CFSAN001992_11800 or CFSAN001992_13265 or CFSAN001992_13375 or CFSAN001992_17265
   KEGG R05805, R09084

29. D-glucose:ubiquinone oxidoreductase, EC 1.1.5.2
   D-glucono-1,5-lactone + Ubiquinol ⇌ D-glucopyranose + Ubiquinone  (intracellular)
   Genes: CFSAN001992_10150
   KEGG R06620

30. D-glucose:acceptor 1-oxidoreductase, EC 1.1.99.10, 1.1.99.35
   AH2 + D-glucono-1,5-lactone ⇌ D-glucopyranose + an oxidized electron acceptor  (intracellular)
   Genes: CFSAN001992_10150 or MetaCyc_GH9O_207_MONOMER
   KEGG R00305

31. ATP:(R)-glycerate 2-phosphotransferase, EC 2.7.1.165, 2.7.1.31
   H(+) + 2-phospho-D-glycerate + ADP ⇌ D-glycerate + ATP  (intracellular)
   Genes: MetaCyc_GH9O_4043_MONOMER
   KEGG R08572